output_orthofinder_from_CFT073 (PaulineGHG/aucomana): sucrose degradation IV (sucrose phosphorylase)
Organism: an organism or community that the file does not name
3 reactions and 3 genes.

1. Putative sucrose phosphorylase
   sucrose + phosphate → β-D-fructofuranose + α-D-glucopyranose 1-phosphate  (cytosol)
   Genes: LF82_2769

2. Phosphoglucomutase
   α-D-glucopyranose 1-phosphate ⇌ D-glucopyranose 6-phosphate  (cytosol)
   Genes: LF82_1632

3. Glucose-6-phosphate isomerase
   D-glucopyranose 6-phosphate ⇌ β-D-fructofuranose 6-phosphate  (cytosol)
   Genes: LF82_1629

Genes: LF82_1629, LF82_1632, LF82_2769